Path2Models BMID000000141198: C5-Branched dibasic acid metabolism
Organism: Corynebacterium aurimucosum (strain ATCC 700975 / DSM 44827 / CN-1)
6 reactions and 13 genes.
The model assigns no subsystems; reactions are grouped by the KEGG pathway of their KEGG reaction, so a group may be only a fragment of its pathway. Arrows are two-way because the pipeline did not curate directions.

reaction | equation | compartment | EC | gene rule | PMID
MNXR15483_i: R03898 | H2O + citraconate(2-) ⇌ D-erythro-3-methylmalate(2-) | intracellular | 4.2.1.35 | leuC [cauri_1155] or leuD [cauri_1156] | -
MNXR14719_i: (2R,3S)-3-methylmalate:NAD+ oxidoreductase | NADH(2-) + CO(2) + 2-oxobutanoate ⇌ D-erythro-3-methylmalate(2-) + NAD(+) | intracellular | 1.1.1.85, 1.1.1.n5 | CAURI_RS05930 [cauri_1136] | -
MNXR7636_i: (R)-2-Methylmalate hydro-lyase | H2O + citraconate(2-) ⇌ D-citramalate(2-) | intracellular | 4.2.1.35 | leuC [cauri_1155] or leuD [cauri_1156] | -
MNXR392_i: pyruvate:pyruvate acetaldehydetransferase (decarboxylating) | H(+) + 2 pyruvate ⇌ CO(2) + 2-acetyllactate | intracellular | 2.2.1.6, 4.1.3.18 | CAURI_RS03460 [cauri_0652] or CAURI_RS05900 [cauri_1130] or ilvN [cauri_1131] or MetaCyc_GMCS_99_MONOMER or MetaCyc_GMCS_342_MONOMER or MetaCyc_GMCS_343_MONOMER | -
MNXR391_i: 2-Acetolactate carboxy-lyase | H(+) + 2-acetyllactate ⇌ CO(2) + (R)-acetoin | intracellular | 4.1.1.5 | budA [cauri_0574] or MetaCyc_GMCS_871_MONOMER | -
MNXR3139_i: Itaconate:CoA ligase (ADP-forming) | CoA + itaconate(2-) + ATP ⇌ itaconyl-CoA(5-) + ADP + phosphate | intracellular | 6.2.1.5 | sucD [cauri_2062] or sucC [cauri_2063] | -

Genes: leuC, leuD, CAURI_RS05930, CAURI_RS03460, CAURI_RS05900, ilvN, MetaCyc_GMCS_99_MONOMER, MetaCyc_GMCS_342_MONOMER, MetaCyc_GMCS_343_MONOMER, budA, MetaCyc_GMCS_871_MONOMER, sucD, sucC